# Cardiolipin Biosynthesis CL(16:0/18:0/18:1(9Z)/18:1(9Z)) (SMP0098404, PW099427)

Organism: Drosophila melanogaster
Category: Metabolic

## Steps
1. NADH + Dihydroxyacetone phosphate + Hydrogen Ion => NAD + Glycerol 3-phosphate; enzyme: Glycerol-3-phosphate dehydrogenase [NAD(+)], cytoplasmic (Gpdh)
2. Palmityl-CoA + Glycerol 3-phosphate => Coenzyme A + LPA(16:0/0:0); enzyme: BcDNA.GH07066 (mino)
3. Stearoyl-CoA + LPA(16:0/0:0) => Coenzyme A + PA(16:0/18:0); enzyme: 1-acyl-sn-glycerol-3-phosphate acyltransferase (Agpat1)
4. Transport: PA(16:0/18:0) [Mitochondrial Outer Membrane] => PA(16:0/18:0) [Mitochondrial Inner Membrane]
5. Cytidine triphosphate + PA(16:0/18:0) => CDP-DG(16:0/18:0) + Pyrophosphate; enzyme: Phosphatidate cytidylyltransferase (CdsA-RA); EC 2.7.7.41
6. CDP-DG(16:0/18:0) + Glycerol 3-phosphate => Cytidine monophosphate + PGP(16:0/18:0); enzyme: CDP-diacylglycerol--glycerol-3-phosphate 3-phosphatidyltransferase (PL D); EC 2.7.8.5
7. Water + PGP(16:0/18:0) => PG(16:0/18:0) + Phosphate; enzyme: Phosphatidylglycerophosphatase and protein-tyrosine phosphatase 1 (PTPMT1)
8. CDP-DG(18:1(9Z)/18:1(9Z)) + PG(16:0/18:0) => Cytidine monophosphate + CL(16:0/18:0/18:1(9Z)/18:1(9Z)); enzyme: Probable cardiolipin synthase (CMP-forming) (CLS)

## Linked pathways
Glycolysis via Dihydroxyacetone phosphate

## Proteins
Phosphatidate cytidylyltransferase (CdsA-RA, B6IDT4); BcDNA.GH07066 (mino, Q9Y137); 1-acyl-sn-glycerol-3-phosphate acyltransferase (Agpat1, Q9VYJ4); Glycerol-3-phosphate dehydrogenase [NAD(+)], cytoplasmic (Gpdh, Q9VML0); CDP-diacylglycerol--glycerol-3-phosphate 3-phosphatidyltransferase (PL D, Q9VE36); Phosphatidylglycerophosphatase and protein-tyrosine phosphatase 1 (PTPMT1, Q9VCI6); Probable cardiolipin synthase (CMP-forming) (CLS, Q9VBN4)

## Metabolites
CDP-DG(16:0/18:0); CDP-DG(18:1(9Z)/18:1(9Z)); CL(16:0/18:0/18:1(9Z)/18:1(9Z)); Coenzyme A; Cytidine monophosphate; Cytidine triphosphate; Dihydroxyacetone phosphate; Glycerol 3-phosphate; Hydrogen Ion; LPA(16:0/0:0); NAD; NADH; PA(16:0/18:0); PG(16:0/18:0); PGP(16:0/18:0); Palmityl-CoA; Phosphate; Pyrophosphate; Stearoyl-CoA; Water

## Description
Cardiolipin (CL) is an important component of the inner mitochondrial membrane where it constitutes about 20% of the total lipid composition. It is essential for the optimal function of numerous enzymes that are involved in mitochondrial energy metabolism (Wikipedia). Cardiolipin biosynthesis occurs mainly in the mitochondria, but there also exists an alternative synthesis route for CDP-diacylglycerol that takes place in the endoplasmic reticulum. This second route may supplement this pathway. All membrane-localized enzymes are coloured dark green in the image. First, dihydroxyacetone phosphate (or glycerone phosphate) from glycolysis is used by the cytosolic enzyme glycerol-3-phosphate dehydrogenase [NAD(+)] to synthesize sn-glycerol 3-phosphate. Second, the mitochondrial outer membrane enzyme glycerol-3-phosphate acyltransferase esterifies an acyl-group to the sn-1 position of sn-glycerol 3-phosphate to form 1-acyl-sn-glycerol 3-phosphate (lysophosphatidic acid or LPA). Third, the enzyme 1-acyl-sn-glycerol-3-phosphate acyltransferase converts LPA into phosphatidic acid (PA or 1,2-diacyl-sn-glycerol 3-phosphate) by esterifying an acyl-group to the sn-2 position of the glycerol backbone. PA is then transferred to the inner mitochondrial membrane to continue cardiolipin synthesis. Fourth, magnesium-dependent phosphatidate cytidylyltransferase catalyzes the conversion of PA into CDP-diacylglycerol. Fifth, CDP-diacylglycerol--glycerol-3-phosphate 3-phosphatidyltransferase synthesizes phosphatidylglycerophosphate (PGP). Sixth, phosphatidylglycerophosphatase and protein-tyrosine phosphatase dephosphorylates PGP to form phosphatidylglycerol (PG). Last, cardiolipin synthase catalyzes the synthesis of cardiolipin by transferring a phosphatidyl group from a second CDP-diacylglycerol to PG. It requires a divalent metal cation cofactor.

## References
PMID 21676256, PMID 22409430